Pathway: Biosynthesis of amino acids - Fervidobacterium gondwanense
KEGG pathway fgw01230
Organism: Fervidobacterium gondwanense (Prokaryotes > Bacteria > Thermotogota > Fervidobacterium)
Projected from a reference pathway through KEGG orthologs, so not all of it need apply to this organism.
Only part of this genome's gene assignments is listed here.
Class: Pathway map

## Glycolysis, core module involving three-carbon compounds (module M00002, complete in this genome)
Step 1: Glycerone phosphate <=> D-Glyceraldehyde 3-phosphate. D-Glyceraldehyde 3-phosphate <=> Glycerone phosphate (R01015, EC 5.3.1.1). Catalysed by triosephosphate isomerase (TIM): tpiA (QO060_03570).
Step 2: D-Glyceraldehyde 3-phosphate <=> 3-Phospho-D-glyceroyl phosphate. D-Glyceraldehyde 3-phosphate + Orthophosphate + NAD+ <=> 3-Phospho-D-glyceroyl phosphate + NADH + H+ (R01061, EC 1.2.1.12). Catalysed by glyceraldehyde 3-phosphate dehydrogenase (phosphorylating): gap (QO060_03580).
Step 3: 3-Phospho-D-glyceroyl phosphate <=> 3-Phospho-D-glycerate. ATP + 3-Phospho-D-glycerate <=> ADP + 3-Phospho-D-glyceroyl phosphate (R01512, EC 2.7.2.3). Catalysed by phosphoglycerate kinase: pgk (QO060_03575).
Step 4: 3-Phospho-D-glycerate <=> 2-Phospho-D-glycerate. Reaction R01518.
Step 5: 2-Phospho-D-glycerate <=> Phosphoenolpyruvate. 2-Phospho-D-glycerate <=> Phosphoenolpyruvate + H2O (R00658, EC 4.2.1.11). Catalysed by enolase 1/2/3: eno (QO060_00775).
Step 6: Phosphoenolpyruvate => Pyruvate. ATP + Pyruvate <=> ADP + Phosphoenolpyruvate (R00200, EC 2.7.1.40). Catalysed by pyruvate kinase: pyk (QO060_05430).

## Proline biosynthesis, glutamate => proline (module M00015, complete in this genome)
Step 1: L-Glutamate => L-Glutamyl 5-phosphate. ATP + L-Glutamate <=> ADP + L-Glutamyl 5-phosphate (R00239, EC 2.7.2.11). Catalysed by glutamate 5-kinase: proB (QO060_00340).
Step 2: L-Glutamyl 5-phosphate => L-Glutamate 5-semialdehyde. Reaction R03313.
Step 3: L-Glutamate 5-semialdehyde => (S)-1-Pyrroline-5-carboxylate. L-Glutamate 5-semialdehyde <=> (S)-1-Pyrroline-5-carboxylate + H2O (R03314). Non-enzymatic.
Step 4: (S)-1-Pyrroline-5-carboxylate => L-Proline. L-Proline + NADP+ <=> (S)-1-Pyrroline-5-carboxylate + NADPH + H+ (R01251, EC 1.5.1.2). Catalysed by pyrroline-5-carboxylate reductase: proC (QO060_00335).

## Lysine biosynthesis, acetyl-DAP pathway, aspartate => lysine (module M00525, partly present)
Step 1: L-Aspartate => 4-Phospho-L-aspartate. ATP + L-Aspartate <=> ADP + 4-Phospho-L-aspartate (R00480, EC 2.7.2.4). Catalysed by aspartate kinase: QO060_08565.
Step 2: 4-Phospho-L-aspartate => L-Aspartate 4-semialdehyde. Reaction R02291.
Step 3: L-Aspartate 4-semialdehyde => (2S,4S)-4-Hydroxy-2,3,4,5-tetrahydrodipicolinate. L-Aspartate 4-semialdehyde + Pyruvate <=> (2S,4S)-4-Hydroxy-2,3,4,5-tetrahydrodipicolinate + H2O (R10147, EC 4.3.3.7). Catalysed by 4-hydroxy-tetrahydrodipicolinate synthase: dapA (QO060_08580).
Step 4: (2S,4S)-4-Hydroxy-2,3,4,5-tetrahydrodipicolinate => 2,3,4,5-Tetrahydrodipicolinate. Reaction R04198 or R04199.
Step 5: 2,3,4,5-Tetrahydrodipicolinate => N-Acetyl-L-2-amino-6-oxopimelate. 2,3,4,5-Tetrahydrodipicolinate + Acetyl-CoA + H2O <=> N-Acetyl-L-2-amino-6-oxopimelate + CoA (R04364, EC 2.3.1.89). Catalysed by tetrahydrodipicolinate N-acetyltransferase: dapD (QO060_08570).
Step 6: N-Acetyl-L-2-amino-6-oxopimelate => N6-Acetyl-LL-2,6-diaminoheptanedioate. Reaction R04467.
Step 7: N6-Acetyl-LL-2,6-diaminoheptanedioate => LL-2,6-Diaminoheptanedioate. Reaction R02733.
Step 8: LL-2,6-Diaminoheptanedioate <=> meso-2,6-Diaminoheptanedioate (R02735, EC 5.1.1.7). Catalysed by diaminopimelate epimerase: dapF (QO060_08585).
Step 9: meso-2,6-Diaminoheptanedioate => L-Lysine. meso-2,6-Diaminoheptanedioate <=> L-Lysine + CO2 (R00451, EC 4.1.1.20). Catalysed by diaminopimelate decarboxylase: lysA (QO060_08030).

## Formaldehyde assimilation, ribulose monophosphate pathway (module M00345, partly present)
Step 1: D-Ribulose 5-phosphate + Formaldehyde <=> D-arabino-Hex-3-ulose 6-phosphate. Reaction R05338.
Step 2: D-arabino-Hex-3-ulose 6-phosphate <=> D-Fructose 6-phosphate. Reaction R05339.
Step 3: D-Fructose 6-phosphate <=> D-Fructose 1,6-bisphosphate. ATP + D-Fructose 6-phosphate <=> ADP + D-Fructose 1,6-bisphosphate (R00756, EC 2.7.1.11). Catalysed by 6-phosphofructokinase 1: pfkA (QO060_00510).
Step 4: D-Fructose 1,6-bisphosphate <=> D-Glyceraldehyde 3-phosphate. D-Fructose 1,6-bisphosphate <=> Glycerone phosphate + D-Glyceraldehyde 3-phosphate (R01068, EC 4.1.2.13). Catalysed by fructose-bisphosphate aldolase, class II: fba (QO060_03820).

## Further reactions
* N-Succinyl-LL-2,6-diaminoheptanedioate => LL-2,6-Diaminoheptanedioate. N-Succinyl-LL-2,6-diaminoheptanedioate + H2O <=> Succinate + LL-2,6-Diaminoheptanedioate (R02734, EC 3.5.1.18). Catalysed by succinyl-diaminopimelate desuccinylase: pepV (QO060_05195).
* Shikimate => Shikimate 3-phosphate. ATP + Shikimate <=> ADP + Shikimate 3-phosphate (R02412, EC 2.7.1.71). Catalysed by shikimate kinase: QO060_10250.
* L-Methionine => S-Adenosyl-L-methionine. Orthophosphate + Diphosphate + S-Adenosyl-L-methionine <=> ATP + L-Methionine + H2O (R00177, EC 2.5.1.6). Catalysed by S-adenosylmethionine synthetase: metK (QO060_08315).
* S-Adenosyl-L-homocysteine => S-Ribosyl-L-homocysteine. S-Adenosyl-L-homocysteine + H2O <=> S-Ribosyl-L-homocysteine + Adenine (R00194, EC 3.2.2.9). Catalysed by adenosylhomocysteine nucleosidase: mtnN (QO060_04305).
* Carbamoyl phosphate + L-Ornithine => L-Citrulline. Carbamoyl phosphate + L-Ornithine <=> Orthophosphate + L-Citrulline (R01398, EC 2.1.3.3). Catalysed by ornithine carbamoyltransferase: argF (QO060_03405).
* D-Erythrose 4-phosphate + D-Fructose 6-phosphate <=> Sedoheptulose 7-phosphate + D-Glyceraldehyde 3-phosphate. Sedoheptulose 7-phosphate + D-Glyceraldehyde 3-phosphate <=> D-Erythrose 4-phosphate + D-Fructose 6-phosphate (R08575, EC 2.2.1.2). Catalysed by transaldolase: fsa (QO060_07450).
* D-Xylulose 5-phosphate <=> D-Ribulose 5-phosphate. D-Ribulose 5-phosphate <=> D-Xylulose 5-phosphate (R01529, EC 5.1.3.1). Catalysed by ribulose-phosphate 3-epimerase: rpe (QO060_04570).
* Phenylpyruvate => L-Phenylalanine. L-Phenylalanine + 2-Oxoglutarate <=> Phenylpyruvate + L-Glutamate (R00694, EC 2.6.1.1). Catalysed by aspartate aminotransferase: QO060_06375.
* 3-(4-Hydroxyphenyl)pyruvate => L-Tyrosine. L-Tyrosine + 2-Oxoglutarate <=> 3-(4-Hydroxyphenyl)pyruvate + L-Glutamate (R00734, EC 2.6.1.1). Catalysed by aspartate aminotransferase: QO060_06375.
* L-Serine => O-Acetyl-L-serine. L-Serine + Acetyl-CoA <=> O-Acetyl-L-serine + CoA (R00586, EC 2.3.1.30). Catalysed by serine O-acetyltransferase: QO060_07940.
* L-Aspartate <=> Oxaloacetate. L-Aspartate + 2-Oxoglutarate <=> Oxaloacetate + L-Glutamate (R00355, EC 2.6.1.1). Catalysed by aspartate aminotransferase: QO060_06375.
* L-Glutamate => L-Glutamine. ATP + L-Glutamate + Ammonia <=> ADP + Orthophosphate + L-Glutamine (R00253, EC 6.3.1.2). Catalysed by glutamine synthetase: glnA (QO060_06230), glnA (QO060_09105).
* Glycine <=> L-Serine. 5,10-Methylenetetrahydrofolate + Glycine + H2O <=> Tetrahydrofolate + L-Serine (R00945, EC 2.1.2.1). Catalysed by glycine hydroxymethyltransferase: glyA (QO060_08520).
* (S)-1-Pyrroline-5-carboxylate => L-Proline. L-Proline + NAD+ <=> (S)-1-Pyrroline-5-carboxylate + NADH + H+ (R01248, EC 1.5.1.2). Catalysed by pyrroline-5-carboxylate reductase: proC.

## Modules complete in this genome
* Cysteine biosynthesis, serine => cysteine (M00021)
* Glycolysis, core module involving three-carbon compounds (M00002)
* Pentose phosphate pathway, non-oxidative phase, fructose-6P => ribose-5P (M00007)
* Proline biosynthesis, glutamate => proline (M00015)
